Valine, leucine, and isoleucine metabolism in Acinetobacter baumannii Naval 13
Subsystem of AGORA2 Acinetobacter baumannii Naval 13, a genome-scale metabolic model of Acinetobacter baumannii Naval 13, version 2.01. It holds 36 reactions and 43 genes.

1. 3-hydroxyisobutyryl-CoA hydrolase (3HBCOAHL), EC 3.1.2.4
   (S)-3-Hydroxyisobutyryl-CoA + H2O -> 3-hydroxy-2-methylpropanoate + CoA + H+  (cytosol)
   Genes: ACINNAV13_RS18105 or ACINNAV13_RS05035
   MetaNetX MNXR32754

2. 3 hydroxyisobutyrate dehydrogenase (HIBD), EC 1.1.1.31
   3-hydroxy-2-methylpropanoate + NAD+ -> 2-methyl-3-oxopropanoate + H+ + NADH  (cytosol)
   Genes: ACINNAV13_RS18085 or (ACINNAV13_RS18675 or ACINNAV13_RS10860 or ACINNAV13_RS14735 or ACINNAV13_RS16625)
   MetaNetX MNXR2960

3. methylmalonate-semialdehyde dehydrogenase (MMSAD1), EC 1.2.1.27
   2-methyl-3-oxopropanoate + CoA + NAD+ -> CO2 + NADH + Propanoyl-CoA  (cytosol)
   Genes: ACINNAV13_RS15160 or ACINNAV13_RS18080
   MetaNetX MNXR3609

4. acyl-CoA dehydrogenase (Isobutiryl-CoA) (ACOADH2), EC 1.3.8.1
   2 isobutyryl-CoA(4-) + O2 -> 2 2-Methylprop-2-enoyl-CoA + 2 H2O  (cytosol)
   Genes: ACINNAV13_RS13365 or ACINNAV13_RS11530 or ACINNAV13_RS14730 or ACINNAV13_RS18095 or ACINNAV13_RS11480
   MetaNetX MNXR428

5. 2-Methylpropanoyl-coa[c]:(acceptor) 2,3-oxidoreductase (IBCOAMPO), EC 1.3.8.1, 1.3.8.7, 1.3.99.12
   FAD + isobutyryl-CoA(4-) <-> 2-Methylprop-2-enoyl-CoA + FADH2  (cytosol)
   Genes: ACINNAV13_RS05285
   MetaNetX MNXR81485

6. dihydroxy-acid dehydratase (2,3-dihydroxy-3-methylbutanoate) (DHAD1), EC 4.2.1.9
   (R)-2,3-Dihydroxy-3-methylbutanoate -> 3-methyl-2-oxobutanoate + H2O  (cytosol)
   Genes: 903904.3.801.peg
   MetaNetX MNXR68691

7. 3-methyl-2-oxobutanoate synthase (3MOBS), EC 2.3.3.13, 4.1.3.12
   3-Carboxy-3-hydroxy-4-methylpentanoate + CoA + H+ <-> 3-methyl-2-oxobutanoate + Acetyl-CoA + H2O  (cytosol)
   Genes: 903904.3.2593.peg
   MetaNetX MNXR3135

8. Valine Transaminase (VALTA), EC 2.6.1.42, 2.6.1.6
   2-Oxoglutarate + L-valine <-> 3-methyl-2-oxobutanoate + L-glutamate  (cytosol)
   Genes: 903904.3.2763_18.peg
   KEGG R01214; MetaNetX MNXR96230

9. Isoleucine Transaminase (ILETA), EC 2.6.1.42
   2-Oxoglutarate + L-isoleucine <-> 3-methyl-2-oxopentanoate + L-glutamate  (cytosol)
   Genes: 903904.3.2763_18.peg
   Rhea 24804; KEGG R02199; MetaNetX MNXR96228

10. 2-oxoisovalerate dehydrogenase (acylating; 3-methyl-2-oxopentanoate) (OIVD3), EC 1.2.1.25
   3-methyl-2-oxopentanoate + CoA + NAD+ -> 2-methylbutanoyl-CoA(4-) + CO2 + NADH  (cytosol)
   MetaNetX MNXR79602

11. (S)-2-methylbutanoyl-coa[c]:acceptor 2,3-oxidoreductase (2MECOAOX), EC 1.3.8.1, 1.3.8.7, 1.3.99.12
   2-methylbutanoyl-CoA(4-) + FAD <-> 2-methylcrotonoyl-CoA(4-) + FADH2  (cytosol)
   Genes: ACINNAV13_RS05285
   MetaNetX MNXR81481

12. (S)-2-methylbutanoyl-CoA:oxygen 2,3-oxidoreductase (ACOAD20), EC 1.3.8.1
   2 2-methylbutanoyl-CoA(4-) + O2 -> 2 2-methylcrotonoyl-CoA(4-) + 2 H2O  (cytosol)
   Genes: (ACINNAV13_RS07725 or ACINNAV13_RS07455 or ACINNAV13_RS20485 or ACINNAV13_RS07855 or ACINNAV13_RS13045) or (ACINNAV13_RS11530 or ACINNAV13_RS13365 or ACINNAV13_RS11480 or ACINNAV13_RS14730 or ACINNAV13_RS18095)
   MetaNetX MNXR79601

13. Leucine Transaminase (LEUTA), EC 2.6.1.42, 2.6.1.6, 2.6.1.67
   2-Oxoglutarate + L-leucine <-> 4-methyl-2-oxopentanoate + L-glutamate  (cytosol)
   Genes: 903904.3.2763_18.peg
   Rhea 18324; KEGG R01090; MetaNetX MNXR96229

14. 2-oxoisovalerate dehydrogenase (acylating; 4-methyl-2-oxopentaoate) (OIVD1r), EC 1.2.1.25
   4-methyl-2-oxopentanoate + CoA + NAD+ <-> CO2 + Isovaleryl-CoA + NADH  (cytosol)
   MetaNetX MNXR3955

15. 3-Methylbutanoyl-CoA:(acceptor) 2,3-oxidoreductase (ACOAD8), EC 1.3.8.4
   FAD + Isovaleryl-CoA <-> 3-methylbut-2-enoyl-CoA(4-) + FADH2  (cytosol)
   Genes: ACINNAV13_RS11605
   MetaNetX MNXR81484

16. Methylcrotonyl-CoA carboxylase (MCCCr), EC 6.4.1.4
   3-methylbut-2-enoyl-CoA(4-) + ATP + Bicarbonate <-> trans-3-methylglutaconyl-CoA(5-) + ADP + H+ + phosphate  (cytosol)
   Genes: ACINNAV13_RS11590 or (unknown gene and ACINNAV13_RS11600)
   MetaNetX MNXR3438

17. (S)-3-Hydroxy-3-methylglutaryl-CoA hydro-lyase (MGCOAH), EC 4.2.1.18
   Hydroxymethylglutaryl-CoA <-> trans-3-methylglutaconyl-CoA(5-) + H2O  (cytosol)
   Genes: ACINNAV13_RS11595
   MetaNetX MNXR3519

18. (2R,3S)-3-methylmalate:NAD+ oxidoreductase (IPMD2)
   D-erythro-3-Methylmalate + NAD+ -> 2-Oxobutanoate + CO2 + NADH  (cytosol)
   Genes: 903904.3.2648.peg

19. (S)-2-Aceto-2-hydroxybutanoate pyruvate-lyase (carboxylating) (ACHBPL), EC 2.2.1.6
   2-Oxobutanoate + Hydroxy ethyl Thiamin diphosphate <-> (S)-2-Aceto-2-hydroxybutanoate + Thiamine diphosphate  (cytosol)
   Genes: 903904.3.2543_7.peg or 903904.3.2544_6.peg
   MetaNetX MNXR79679

20. (S)-2-Aceto-2-hydroxybutanoate isomerase (2AHBUTI), EC 1.1.1.86, 5.4.99.3
   (S)-2-Aceto-2-hydroxybutanoate <-> (R)-3-Hydroxy-3-methyl-2-oxopentanoate  (cytosol)
   Genes: ACINNAV13_RS17310
   MetaNetX MNXR76597

21. (R)-2,3-Dihydroxy-3-methylpentanoate:NADP+ oxidoreductase (23DHMPO), EC 1.1.1.86
   (R)-2,3-Dihydroxy-3-methylpentanoate + NADP+ <-> (R)-3-Hydroxy-3-methyl-2-oxopentanoate + H+ + NADPH  (cytosol)
   Genes: ACINNAV13_RS17310
   MetaNetX MNXR83171

22. ketol-acid reductoisomerase (2-Acetolactate) (KARA2), EC 1.1.1.86
   (S)-2-Aceto-2-hydroxybutanoate + H+ + NADPH <-> (R)-2,3-Dihydroxy-3-methylpentanoate + NADP+  (cytosol)
   Genes: 903904.3.2542.peg

23. Dihydroxy-acid dehydratase (2,3-dihydroxy-3-methylpentanoate) (DHAD2), EC 4.2.1.9
   (R)-2,3-Dihydroxy-3-methylpentanoate -> 3-methyl-2-oxopentanoate + H2O  (cytosol)
   Genes: 903904.3.801.peg
   MetaNetX MNXR79704

24. pyruvatethiamin diphosphate acetaldehydetransferase (ACLS_a), EC 2.2.1.6
   H+ + Pyruvate + Thiamine diphosphate -> CO2 + Hydroxy ethyl Thiamin diphosphate  (cytosol)
   Genes: ACINNAV13_RS06910 or (ACINNAV13_RS17320 and ACINNAV13_RS17315) or ACINNAV13_RS22215
   MetaNetX MNXR73600

25. 2-Acetolactate pyruvate-lyase (carboxylating) (ACLS_b), EC 2.2.1.6
   (S)-2-Acetolactate + Thiamine diphosphate <-> Hydroxy ethyl Thiamin diphosphate + Pyruvate  (cytosol)
   Genes: 903904.3.2543_7.peg or 903904.3.2544_6.peg
   MetaNetX MNXR70454

26. Lipoamide synthase (LPAMS), EC 1.2.4.1
   S-Acetyldihydrolipoamide + Thiamine diphosphate -> Hydroxy ethyl Thiamin diphosphate + lipoamide  (cytosol)
   Genes: ACINNAV13_RS22215
   MetaNetX MNXR79609

27. 3-isopropylmalate dehydrogenase (EC 1.1.1.85) (IPMDr)
   3-Carboxy-2-hydroxy-4-methylpentanoate + NAD+ <-> 3-Carboxy-4-methyl-2-oxopentanoate + H+ + NADH  (cytosol)
   Genes: 903904.3.2648.peg
   MetaNetX MNXR3132

28. 2-Oxo-4-methyl-3-carboxypentanoate decarboxylation (OMCDC), EC 1.1.1.85
   3-Carboxy-4-methyl-2-oxopentanoate + H+ -> 4-methyl-2-oxopentanoate + CO2  (cytosol)
   MetaNetX MNXR3962

29. 3-isopropylmalate dehydratase (IPPMIa), EC 4.2.1.33
   3-Carboxy-2-hydroxy-4-methylpentanoate <-> 2-Isopropylmaleate + H2O  (cytosol)
   Genes: 903904.3.2650_16.peg or 903904.3.2651_15.peg
   MetaNetX MNXR3134

30. 2-isopropylmalate hydratase (IPPMIb), EC 4.2.1.33
   2-Isopropylmaleate + H2O <-> 3-Carboxy-3-hydroxy-4-methylpentanoate  (cytosol)
   Genes: 903904.3.2650_16.peg or 903904.3.2651_15.peg
   MetaNetX MNXR3133

31. ketol-acid reductoisomerase (2,3-dihydroxy-3-methylbutanoate) (KARA1), EC 1.1.1.86
   (R)-2,3-Dihydroxy-3-methylbutanoate + NADP+ <-> (S)-2-Acetolactate + H+ + NADPH  (cytosol)
   Genes: 903904.3.2542.peg
   MetaNetX MNXR69294

32. (S)-2-Acetolactate isomerase (ALACI), EC 5.4.99.3, 1.1.1.86
   (S)-2-Acetolactate <-> 2-Oxo-3-hydroxyisovalerate  (cytosol)
   Genes: 903904.3.2542.peg
   MetaNetX MNXR74397

33. ketol-acid reductoisomerase (2,3-dihydroxy-3-methylbutanoate) (KARA3), EC 1.1.1.86
   (R)-2,3-Dihydroxy-3-methylbutanoate + NADP+ <-> 2-Oxo-3-hydroxyisovalerate + H+ + NADPH  (cytosol)
   Genes: 903904.3.2542.peg
   MetaNetX MNXR74267

34. 2-Methylacetyl-CoA thiolase (MACCOAT), EC 2.3.1.16
   2-methylacetoacetyl-CoA(4-) + CoA -> Acetyl-CoA + Propanoyl-CoA  (cytosol)
   Genes: ACINNAV13_RS18725 or ACINNAV13_RS05775 or ACINNAV13_RS14270 or ACINNAV13_RS18680 or ACINNAV13_RS16630
   MetaNetX MNXR342

35. methylmalonate-semialdehyde dehydrogenase (malonic semialdehyde) (MMSAD3), EC 1.2.1.27
   CoA + 3-oxopropanoate + NAD+ -> Acetyl-CoA + CO2 + NADH  (cytosol)
   Genes: ACINNAV13_RS18080 or ACINNAV13_RS15160
   MetaNetX MNXR3607

36. 3-oxoacid CoA-transferase (Succinyl-CoA: acetoacetate) (OCOAT1), EC 2.8.3.5
   Acetoacetate + Succinyl-CoA -> Acetoacetyl-CoA + Succinate  (cytosol)